Cardiolipin Biosynthesis CL(18:1(9Z)/18:1(9Z)/18:1(11Z)/18:1(11Z)) (SMP0084756, PW085774)

Organism: Caenorhabditis elegans
Category: Metabolic

Description
Cardiolipin (CL) is an important component of the inner mitochondrial membrane where it constitutes about 20% of the total lipid composition. It is essential for the optimal function of numerous enzymes that are involved in mitochondrial energy metabolism (Wikipedia). Cardiolipin biosynthesis occurs mainly in the mitochondria, but there also exists an alternative synthesis route for CDP-diacylglycerol that takes place in the endoplasmic reticulum. This second route may supplement this pathway. All membrane-localized enzymes are coloured dark green in the image. First, dihydroxyacetone phosphate (or glycerone phosphate) from glycolysis is used by the cytosolic enzyme glycerol-3-phosphate dehydrogenase [NAD(+)] to synthesize sn-glycerol 3-phosphate. Second, the mitochondrial outer membrane enzyme glycerol-3-phosphate acyltransferase esterifies an acyl-group to the sn-1 position of sn-glycerol 3-phosphate to form 1-acyl-sn-glycerol 3-phosphate (lysophosphatidic acid or LPA). Third, the enzyme 1-acyl-sn-glycerol-3-phosphate acyltransferase converts LPA into phosphatidic acid (PA or 1,2-diacyl-sn-glycerol 3-phosphate) by esterifying an acyl-group to the sn-2 position of the glycerol backbone. PA is then transferred to the inner mitochondrial membrane to continue cardiolipin synthesis. Fourth, magnesium-dependent phosphatidate cytidylyltransferase catalyzes the conversion of PA into CDP-diacylglycerol. Fifth, CDP-diacylglycerol--glycerol-3-phosphate 3-phosphatidyltransferase synthesizes phosphatidylglycerophosphate (PGP). Sixth, phosphatidylglycerophosphatase and protein-tyrosine phosphatase dephosphorylates PGP to form phosphatidylglycerol (PG). Last, cardiolipin synthase catalyzes the synthesis of cardiolipin by transferring a phosphatidyl group from a second CDP-diacylglycerol to PG.

Steps
1. NADH + Dihydroxyacetone phosphate + Hydrogen Ion => NAD + Glycerol 3-phosphate; catalyst: Glycerol-3-phosphate dehydrogenase [NAD(+)], cytoplasmic (gpdh-2)
2. Oleoyl-CoA + Glycerol 3-phosphate => Coenzyme A + LPA(18:1(9Z)/0:0); catalyst: Probable glycerol-3-phosphate acyltransferase, mitochondrial (acl-6)
3. LPA(18:1(9Z)/0:0) + Oleoyl-CoA => Coenzyme A + PA(18:1(9Z)/18:1(9Z)); catalyst: Putative 1-acyl-sn-glycerol-3-phosphate acyltransferase acl-1 (acl-1)
4. Transport: PA(18:1(9Z)/18:1(9Z)) [Mitochondrial Outer Membrane] => PA(18:1(9Z)/18:1(9Z)) [Mitochondrial Inner Membrane]
5. Cytidine triphosphate + PA(18:1(9Z)/18:1(9Z)) => CDP-DG(18:1(9Z)/18:1(9Z)) + Pyrophosphate; catalyst: Phosphatidate cytidylyltransferase (cdgs-1); EC 2.7.7.41
6. CDP-DG(18:1(9Z)/18:1(9Z)) + Glycerol 3-phosphate => Cytidine monophosphate + PGP(18:1(9Z)/18:1(9Z)); catalyst: CDP-diacylglycerol--glycerol-3-phosphate 3-phosphatidyltransferase (pgs-1); EC 2.7.8.5
7. Water + PGP(18:1(9Z)/18:1(9Z)) => PG(18:1(9Z)/18:1(9Z)) + Phosphate; catalyst: Uncharacterized protein (F13D11.3)
8. PG(18:1(9Z)/18:1(9Z)) + CDP-DG(18:1(11Z)/18:1(11Z)) => Cytidine monophosphate + CL(18:1(9Z)/18:1(9Z)/18:1(11Z)/18:1(11Z)); catalyst: Probable cardiolipin synthase (CMP-forming) (crls-1)

Linked pathways
Glycolysis via Dihydroxyacetone phosphate

Proteins
Probable glycerol-3-phosphate dehydrogenase 2 (gpdh-2, P34517); Probable cardiolipin synthase (CMP-forming) (crls-1, O01916); Uncharacterized protein (F13D11.3, Q19388); CDP-diacylglycerol--glycerol-3-phosphate 3-phosphatidyltransferase (pgs-1, Q9BL79); Phosphatidate cytidylyltransferase (cdgs-1, P53439); Putative 1-acyl-sn-glycerol-3-phosphate acyltransferase acl-1 (acl-1, Q93841); Probable glycerol-3-phosphate acyltransferase, mitochondrial (acl-6, Q22949)

Metabolites
CDP-DG(18:1(11Z)/18:1(11Z)); CDP-DG(18:1(9Z)/18:1(9Z)); CL(18:1(9Z)/18:1(9Z)/18:1(11Z)/18:1(11Z)); Coenzyme A; Cytidine monophosphate; Cytidine triphosphate; Dihydroxyacetone phosphate; Glycerol 3-phosphate; Hydrogen Ion; LPA(18:1(9Z)/0:0); NAD; NADH; Oleoyl-CoA; PA(18:1(9Z)/18:1(9Z)); PG(18:1(9Z)/18:1(9Z)); PGP(18:1(9Z)/18:1(9Z)); Phosphate; Pyrophosphate; Water